Pathway: Metabolic pathways - Brevibacillus formosus (part 4 of 8)
KEGG pathway bfm01100
Organism: Brevibacillus formosus (Prokaryotes > Bacteria > Bacilli > Brevibacillus)
Projected from a reference pathway through KEGG orthologs, so not all of it need apply to this organism.

Lysine biosynthesis, acetyl-DAP pathway, aspartate => lysine (module M00525, partly present):
8) LL-2,6-Diaminoheptanedioate <=> meso-2,6-Diaminoheptanedioate. Reaction R02735 (BP422_16380), as in step 6 of module M00527.
9) meso-2,6-Diaminoheptanedioate <=> L-Lysine. Reaction R00451 (BP422_07220, BP422_16920), as in step 7 of module M00527.

Lysine biosynthesis, succinyl-DAP pathway, aspartate => lysine (module M00016, partly present):
1) L-Aspartate <=> 4-Phospho-L-aspartate. Reaction R00480 (BP422_03580, BP422_12490, BP422_20020), as in step 1 of module M00017.
2) 4-Phospho-L-aspartate <=> L-Aspartate 4-semialdehyde. Reaction R02291 (BP422_12495), as in step 2 of module M00017.
3) L-Aspartate 4-semialdehyde <=> (2S,4S)-4-Hydroxy-2,3,4,5-tetrahydrodipicolinate. Reaction R10147 (BP422_12485), as in step 3 of module M00527.
4) (2S,4S)-4-Hydroxy-2,3,4,5-tetrahydrodipicolinate <=> 2,3,4,5-Tetrahydrodipicolinate. Reaction R04198 (BP422_07695), as in step 4 of module M00527. Alternatively: Reaction R04199 (BP422_07695), as in step 4 of module M00527.
5) 2,3,4,5-Tetrahydrodipicolinate <=> N-Succinyl-2-L-amino-6-oxoheptanedioate. Reaction R04365. No gene is listed for this step.
6) N-Succinyl-2-L-amino-6-oxoheptanedioate <=> N-Succinyl-LL-2,6-diaminoheptanedioate. N-Succinyl-LL-2,6-diaminoheptanedioate + 2-Oxoglutarate <=> N-Succinyl-2-L-amino-6-oxoheptanedioate + L-Glutamate (R04475, EC 2.6.1.17). Catalysed by acetylornithine/N-succinyldiaminopimelate aminotransferase: BP422_14835, BP422_22520.
7) N-Succinyl-LL-2,6-diaminoheptanedioate <=> LL-2,6-Diaminoheptanedioate. N-Succinyl-LL-2,6-diaminoheptanedioate + H2O <=> Succinate + LL-2,6-Diaminoheptanedioate (R02734, EC 3.5.1.18). Catalysed by succinyl-diaminopimelate desuccinylase: BP422_04000, BP422_08065, BP422_17475.
8) LL-2,6-Diaminoheptanedioate <=> meso-2,6-Diaminoheptanedioate. Reaction R02735 (BP422_16380), as in step 6 of module M00527.
9) meso-2,6-Diaminoheptanedioate <=> L-Lysine. Reaction R00451 (BP422_07220, BP422_16920), as in step 7 of module M00527.

Catechol meta-cleavage, catechol => acetyl-CoA / 4-methylcatechol => propanoyl-CoA (module M00569, partly present):
1) Catechol <=> 2-Hydroxymuconate semialdehyde. Reaction R00816. No gene is listed for this step.
2) 2-Hydroxymuconate semialdehyde <=> 2-Hydroxymuconate. 2-Hydroxymuconate semialdehyde + NAD+ + H2O <=> 2-Hydroxymuconate + NADH + H+ (R02762, EC 1.2.1.85). Catalysed by aminomuconate-semialdehyde/2-hydroxymuconate-6-semialdehyde dehydrogenase: BP422_09705.
3) 2-Hydroxymuconate <=> gamma-Oxalocrotonate (R03966, EC 5.3.2.6). Catalysed by 4-oxalocrotonate tautomerase: BP422_19460, BP422_21485.
4) gamma-Oxalocrotonate <=> 2-Hydroxy-2,4-pentadienoate. gamma-Oxalocrotonate <=> 2-Hydroxy-2,4-pentadienoate + CO2 (R02602, EC 4.1.1.77). Catalysed by 2-oxo-3-hexenedioate decarboxylase: BP422_09725.
5) 2-Hydroxy-2,4-pentadienoate <=> 4-Hydroxy-2-oxopentanoate. 2-Hydroxy-2,4-pentadienoate + H2O <=> 4-Hydroxy-2-oxopentanoate (R02601, EC 4.2.1.80). Catalysed by 2-keto-4-pentenoate hydratase: BP422_09710.
6) 4-Hydroxy-2-oxopentanoate <=> Pyruvate + Acetaldehyde. Acetaldehyde + Pyruvate <=> 4-Hydroxy-2-oxopentanoate (R00750, EC 4.1.3.39). Catalysed by 4-hydroxy 2-oxovalerate aldolase: BP422_09720.
7) Acetaldehyde <=> Acetyl-CoA. Acetaldehyde + CoA + NAD+ <=> Acetyl-CoA + NADH + H+ (R00228, EC 1.2.1.10). Catalysed by acetaldehyde dehydrogenase (acetylating): BP422_23730; acetaldehyde dehydrogenase: BP422_09715.
8) New starting compound: 4-Methylcatechol <=> 2-Hydroxy-5-methyl-cis,cis-muconic semialdehyde. Reaction R05295. No gene is listed for this step.
9) 2-Hydroxy-5-methyl-cis,cis-muconic semialdehyde <=> 2-Hydroxy-5-methyl-cis,cis-muconate. 2-Hydroxy-5-methyl-cis,cis-muconic semialdehyde + NAD+ + H2O <=> 2-Hydroxy-5-methyl-cis,cis-muconate + NADH + H+ (R05353, EC 1.2.1.85). Catalysed by aminomuconate-semialdehyde/2-hydroxymuconate-6-semialdehyde dehydrogenase: BP422_09705.
10) 2-Hydroxy-5-methyl-cis,cis-muconate <=> 2-Oxo-5-methyl-cis-muconate (R05389, EC 5.3.2.6). Catalysed by 4-oxalocrotonate tautomerase: BP422_19460, BP422_21485.
11) 2-Oxo-5-methyl-cis-muconate <=> 2-Hydroxy-cis-hex-2,4-dienoate. 2-Oxo-5-methyl-cis-muconate <=> 2-Hydroxy-cis-hex-2,4-dienoate + CO2 (R05374, EC 4.1.1.77). Catalysed by 2-oxo-3-hexenedioate decarboxylase: BP422_09725.
12) 2-Hydroxy-cis-hex-2,4-dienoate <=> 4-Hydroxy-2-oxohexanoic acid. Reaction R05864. No gene is listed for this step.
13) 4-Hydroxy-2-oxohexanoic acid <=> Pyruvate + Propanal. Reaction R05298. No gene is listed for this step.
14) Propanal <=> Propanoyl-CoA. Reaction R09097. No gene is listed for this step.

Riboflavin biosynthesis, plants and bacteria, GTP => riboflavin/FMN/FAD (module M00125, partly present):
1) GTP <=> 2,5-Diamino-6-(5-phospho-D-ribosylamino)pyrimidin-4(3H)-one. GTP + 4 H2O <=> Formate + 2,5-Diamino-6-(5-phospho-D-ribosylamino)pyrimidin-4(3H)-one + 2 Orthophosphate (R00425, EC 3.5.4.25). Catalysed by 3,4-dihydroxy 2-butanone 4-phosphate synthase / GTP cyclohydrolase II: BP422_19930.
2) 2,5-Diamino-6-(5-phospho-D-ribosylamino)pyrimidin-4(3H)-one <=> 5-Amino-6-(5'-phosphoribosylamino)uracil. 2,5-Diamino-6-(5-phospho-D-ribosylamino)pyrimidin-4(3H)-one + H2O <=> 5-Amino-6-(5'-phosphoribosylamino)uracil + Ammonia (R03459, EC 3.5.4.26). Catalysed by diaminohydroxyphosphoribosylaminopyrimidine deaminase / 5-amino-6-(5-phosphoribosylamino)uracil reductase: BP422_19940.
3) 5-Amino-6-(5'-phosphoribosylamino)uracil <=> 5-Amino-6-(5'-phospho-D-ribitylamino)uracil. 5-Amino-6-(5'-phospho-D-ribitylamino)uracil + NADP+ <=> 5-Amino-6-(5'-phosphoribosylamino)uracil + NADPH + H+ (R03458, EC 1.1.1.193). Catalysed by diaminohydroxyphosphoribosylaminopyrimidine deaminase / 5-amino-6-(5-phosphoribosylamino)uracil reductase: BP422_19940.
4) 5-Amino-6-(5'-phospho-D-ribitylamino)uracil <=> 5-Amino-6-(1-D-ribitylamino)uracil. Reaction R07280. No gene is listed for this step.
5) New starting compound: D-Ribulose 5-phosphate <=> L-3,4-Dihydroxybutan-2-one 4-phosphate. D-Ribulose 5-phosphate <=> L-3,4-Dihydroxybutan-2-one 4-phosphate + Formate (R07281, EC 4.1.99.12). Catalysed by 3,4-dihydroxy 2-butanone 4-phosphate synthase / GTP cyclohydrolase II: BP422_19930.
6) 5-Amino-6-(1-D-ribitylamino)uracil + L-3,4-Dihydroxybutan-2-one 4-phosphate <=> 6,7-Dimethyl-8-(D-ribityl)lumazine. 5-Amino-6-(1-D-ribitylamino)uracil + L-3,4-Dihydroxybutan-2-one 4-phosphate <=> 6,7-Dimethyl-8-(D-ribityl)lumazine + 2 H2O + Orthophosphate (R04457, EC 2.5.1.78). Catalysed by 6,7-dimethyl-8-ribityllumazine synthase: BP422_19925.
7) 6,7-Dimethyl-8-(D-ribityl)lumazine <=> Riboflavin. 2 6,7-Dimethyl-8-(D-ribityl)lumazine <=> Riboflavin + 5-Amino-6-(1-D-ribitylamino)uracil (R00066, EC 2.5.1.9). Catalysed by riboflavin synthase: BP422_19935.
8) Riboflavin <=> FMN. ATP + Riboflavin <=> ADP + FMN (R00549, EC 2.7.1.26). Catalysed by riboflavin kinase / FMN adenylyltransferase: BP422_12535.
9) FMN <=> FAD. ATP + FMN <=> Diphosphate + FAD (R00161, EC 2.7.7.2). Catalysed by riboflavin kinase / FMN adenylyltransferase: BP422_12535.

Pimeloyl-ACP biosynthesis, BioC-BioH pathway, malonyl-ACP => pimeloyl-ACP (module M00572, partly present):
1) Malonyl-[acyl-carrier protein] <=> Malonyl-[acp] methyl ester. S-Adenosyl-L-methionine + Malonyl-[acyl-carrier protein] <=> S-Adenosyl-L-homocysteine + Malonyl-[acp] methyl ester (R09543, EC 2.1.1.197). Catalysed by malonyl-CoA O-methyltransferase: BP422_22970.
2) Malonyl-[acp] methyl ester <=> 3-Ketoglutaryl-[acp] methyl ester. Malonyl-[acp] methyl ester + Malonyl-[acyl-carrier protein] <=> 3-Ketoglutaryl-[acp] methyl ester + CO2 + Acyl-carrier protein (R10115, EC 2.3.1.179). Catalysed by 3-oxoacyl-[acyl-carrier-protein] synthase II: BP422_13470, BP422_17530.
3) 3-Ketoglutaryl-[acp] methyl ester <=> 3-Hydroxyglutaryl-[acp] methyl ester. 3-Ketoglutaryl-[acp] methyl ester + NADPH + H+ <=> 3-Hydroxyglutaryl-[acp] methyl ester + NADP+ (R10116, EC 1.1.1.100). Catalysed by 3-oxoacyl-[acyl-carrier protein] reductase: BP422_07850, BP422_10395, BP422_12420, BP422_13480, BP422_15030, fabG (BP422_23810).
4) 3-Hydroxyglutaryl-[acp] methyl ester <=> Enoylglutaryl-[acp] methyl ester. Reaction R10117. No gene is listed for this step.
5) Enoylglutaryl-[acp] methyl ester <=> Glutaryl-[acp] methyl ester. Enoylglutaryl-[acp] methyl ester + NADPH + H+ <=> Glutaryl-[acp] methyl ester + NADP+ (R10118, EC 1.3.1.10). Catalysed by enoyl-[acyl-carrier protein] reductase I: BP422_15850.
6) Glutaryl-[acp] methyl ester <=> 3-Ketopimeloyl-[acp] methyl ester. Glutaryl-[acp] methyl ester + Malonyl-[acyl-carrier protein] <=> 3-Ketopimeloyl-[acp] methyl ester + CO2 + Acyl-carrier protein (R10119, EC 2.3.1.179). Catalysed by 3-oxoacyl-[acyl-carrier-protein] synthase II: BP422_13470, BP422_17530.
7) 3-Ketopimeloyl-[acp] methyl ester <=> 3-Hydroxypimeloyl-[acp] methyl ester. 3-Ketopimeloyl-[acp] methyl ester + NADPH + H+ <=> 3-Hydroxypimeloyl-[acp] methyl ester + NADP+ (R10120, EC 1.1.1.100). Catalysed by 3-oxoacyl-[acyl-carrier protein] reductase: BP422_07850, BP422_10395, BP422_12420, BP422_13480, BP422_15030, fabG.
8) 3-Hydroxypimeloyl-[acp] methyl ester <=> Enoylpimeloyl-[acp] methyl ester. Reaction R10121. No gene is listed for this step.
9) Enoylpimeloyl-[acp] methyl ester <=> Pimeloyl-[acyl-carrier protein] methyl ester. Enoylpimeloyl-[acp] methyl ester + NADPH + H+ <=> Pimeloyl-[acyl-carrier protein] methyl ester + NADP+ (R10122, EC 1.3.1.10). Catalysed by enoyl-[acyl-carrier protein] reductase I: BP422_15850.
10) Pimeloyl-[acyl-carrier protein] methyl ester <=> Pimeloyl-[acyl-carrier protein]. Pimeloyl-[acyl-carrier protein] methyl ester + H2O <=> Pimeloyl-[acyl-carrier protein] + Methanol (R09725, EC 3.1.1.85). Catalysed by pimeloyl-[acyl-carrier protein] methyl ester esterase: BP422_22975.

Thiamine biosynthesis, prokaryotes, AIR (+ DXP/glycine) => TMP/TPP (module M00895, partly present):
1) Sulfur-carrier protein <=> Adenylyl-[sulfur-carrier protein]. Reaction R07459. No gene is listed for this step.
2) Adenylyl-[sulfur-carrier protein] <=> Thiocarboxy-[sulfur-carrier protein]. [Enzyme]-S-sulfanylcysteine + Adenylyl-[sulfur-carrier protein] + Reduced acceptor <=> AMP + Thiocarboxy-[sulfur-carrier protein] + [Enzyme]-cysteine + Acceptor (R07461, EC 2.8.1.4). Catalysed by tRNA uracil 4-sulfurtransferase: BP422_16370.
3) New starting compound: Glycine <=> Iminoglycine. Glycine + Oxygen <=> Iminoglycine + Hydrogen peroxide (R07463, EC 1.4.3.19). Catalysed by glycine oxidase: BP422_29800.
4) 1-Deoxy-D-xylulose 5-phosphate + Iminoglycine + Thiocarboxy-[sulfur-carrier protein] <=> 2-[(2R,5Z)-2-Carboxy-4-methylthiazol-5(2H)-ylidene]ethyl phosphate. 1-Deoxy-D-xylulose 5-phosphate + Iminoglycine + Thiocarboxy-[sulfur-carrier protein] <=> 2-[(2R,5Z)-2-Carboxy-4-methylthiazol-5(2H)-ylidene]ethyl phosphate + Sulfur-carrier protein + 2 H2O (R10247, EC 2.8.1.10). Catalysed by thiazole synthase: BP422_10630.
5) 2-[(2R,5Z)-2-Carboxy-4-methylthiazol-5(2H)-ylidene]ethyl phosphate <=> 2-(2-Carboxy-4-methylthiazol-5-yl)ethyl phosphate (R09977, EC 5.3.99.10). Catalysed by thiazole tautomerase (transcriptional regulator TenI): BP422_11250.
6) New starting compound: Aminoimidazole ribotide <=> 4-Amino-2-methyl-5-(phosphooxymethyl)pyrimidine. Aminoimidazole ribotide + S-Adenosyl-L-methionine <=> 4-Amino-2-methyl-5-(phosphooxymethyl)pyrimidine + 5'-Deoxyadenosine + L-Methionine + Formate + CO (R03472, EC 4.1.99.17). Catalysed by phosphomethylpyrimidine synthase: BP422_13570.
7) 4-Amino-2-methyl-5-(phosphooxymethyl)pyrimidine <=> 4-Amino-5-hydroxymethyl-2-methylpyrimidine diphosphate. Reaction R04509 (BP422_05830), as in step 3 of module M00899.
8) 4-Amino-5-hydroxymethyl-2-methylpyrimidine diphosphate + 2-(2-Carboxy-4-methylthiazol-5-yl)ethyl phosphate <=> Thiamin monophosphate. 4-Amino-5-hydroxymethyl-2-methylpyrimidine diphosphate + 2-(2-Carboxy-4-methylthiazol-5-yl)ethyl phosphate <=> Thiamin monophosphate + Diphosphate + CO2 (R10712, EC 2.5.1.3). Catalysed by thiamine-phosphate pyrophosphorylase: BP422_11245.
9) Thiamin monophosphate <=> Thiamin diphosphate. ATP + Thiamin monophosphate <=> ADP + Thiamin diphosphate (R00617, EC 2.7.4.16). Catalysed by thiamine-monophosphate kinase: BP422_28060.

Phenylacetate degradation, phenylaxetate => acetyl-CoA/succinyl-CoA (module M00878, partly present):
1) Phenylacetic acid <=> Phenylacetyl-CoA. ATP + Phenylacetic acid + CoA <=> AMP + Diphosphate + Phenylacetyl-CoA (R02539, EC 6.2.1.30). Catalysed by phenylacetate-CoA ligase: BP422_20780.
2) Phenylacetyl-CoA <=> 2-(1,2-Epoxy-1,2-dihydrophenyl)acetyl-CoA. Phenylacetyl-CoA + Oxygen + NADPH + H+ <=> 2-(1,2-Epoxy-1,2-dihydrophenyl)acetyl-CoA + H2O + NADP+ (R09838, EC 1.14.13.149). Catalysed by ring-1,2-phenylacetyl-CoA epoxidase subunit PaaA: BP422_20705; ring-1,2-phenylacetyl-CoA epoxidase subunit PaaB: BP422_20700; ring-1,2-phenylacetyl-CoA epoxidase subunit PaaC: BP422_20695; ring-1,2-phenylacetyl-CoA epoxidase subunit PaaD: BP422_20690.
3) 2-(1,2-Epoxy-1,2-dihydrophenyl)acetyl-CoA <=> 2-Oxepin-2(3H)-ylideneacetyl-CoA (R09837, EC 5.3.3.18). Catalysed by 2-(1,2-epoxy-1,2-dihydrophenyl)acetyl-CoA isomerase: BP422_14065, BP422_20770.
4) 2-Oxepin-2(3H)-ylideneacetyl-CoA <=> 3-Oxo-5,6-dehydrosuberyl-CoA semialdehyde. Reaction R09836. No gene is listed for this step.
5) 3-Oxo-5,6-dehydrosuberyl-CoA semialdehyde <=> 3-Oxo-5,6-dehydrosuberyl-CoA. Reaction R09820. No gene is listed for this step.
6) 3-Oxo-5,6-dehydrosuberyl-CoA <=> 5-Carboxy-2-pentenoyl-CoA. 3-Oxo-5,6-dehydrosuberyl-CoA + CoA <=> 5-Carboxy-2-pentenoyl-CoA + Acetyl-CoA (R09839, EC 2.3.1.223). Catalysed by 2-(1,2-epoxy-1,2-dihydrophenyl)acetyl-CoA isomerase: BP422_14065, BP422_20770.
7) 5-Carboxy-2-pentenoyl-CoA <=> (3S)-3-Hydroxyadipyl-CoA. 5-Carboxy-2-pentenoyl-CoA + H2O <=> (3S)-3-Hydroxyadipyl-CoA (R06942, EC 4.2.1.17). Catalysed by enoyl-CoA hydratase: BP422_20775.
8) (3S)-3-Hydroxyadipyl-CoA <=> 3-Oxoadipyl-CoA. (3S)-3-Hydroxyadipyl-CoA + NAD+ <=> 3-Oxoadipyl-CoA + NADH + H+ (R06941, EC 1.1.1.157). Catalysed by 3-hydroxybutyryl-CoA dehydrogenase: BP422_01135, BP422_09935, BP422_20760, BP422_20765, BP422_23165.
9) 3-Oxoadipyl-CoA <=> Succinyl-CoA. Succinyl-CoA + Acetyl-CoA <=> CoA + 3-Oxoadipyl-CoA (R00829, EC 2.3.1.16). Catalysed by acetyl-CoA acyltransferase: BP422_20305.

NAD biosynthesis, tryptophan => quinolinate => NAD (module M00912, partly present):
1) L-Tryptophan <=> L-Formylkynurenine. L-Tryptophan + Oxygen <=> L-Formylkynurenine (R00678, EC 1.13.11.11). Catalysed by tryptophan 2,3-dioxygenase: BP422_08755.
2) L-Formylkynurenine <=> L-Kynurenine. L-Formylkynurenine + H2O <=> Formate + L-Kynurenine (R01959, EC 3.5.1.9). Catalysed by arylformamidase: BP422_14140, BP422_14155.
3) L-Kynurenine <=> 3-Hydroxy-L-kynurenine. Reaction R01960. No gene is listed for this step.
4) 3-Hydroxy-L-kynurenine <=> 3-Hydroxyanthranilate. 3-Hydroxy-L-kynurenine + H2O <=> 3-Hydroxyanthranilate + L-Alanine (R02668, EC 3.7.1.3). Catalysed by kynureninase: BP422_03335.
5) 3-Hydroxyanthranilate <=> 2-Amino-3-carboxymuconate semialdehyde. 3-Hydroxyanthranilate + Oxygen <=> 2-Amino-3-carboxymuconate semialdehyde (R02665, EC 1.13.11.6). Catalysed by 3-hydroxyanthranilate 3,4-dioxygenase: BP422_09690.
6) 2-Amino-3-carboxymuconate semialdehyde <=> Quinolinate. Quinolinate + H2O <=> 2-Amino-3-carboxymuconate semialdehyde (R04293). Non-enzymatic.
7) Quinolinate <=> Nicotinate D-ribonucleotide. Reaction R03348 (BP422_25995), as in step 3 of module M00115.
8) Nicotinate D-ribonucleotide <=> Deamino-NAD+. Reaction R03005 (BP422_00860, BP422_05095, BP422_02870), as in step 4 of module M00115.
9) Deamino-NAD+ <=> NAD+. Reaction R00189 (BP422_16110), as in step 5 of module M00115.

Methylcitrate cycle (module M00982, partly present):
1) Oxaloacetate + Propanoyl-CoA <=> 2-Methylcitrate. 2-Methylcitrate + CoA <=> Propanoyl-CoA + Oxaloacetate + H2O (R00931, EC 2.3.3.5). Catalysed by 2-methylcitrate synthase: BP422_02080.
2) 2-Methylcitrate <=> 2-Methyl-trans-aconitate. Reaction R11263. No gene is listed for this step.
3) 2-Methyl-trans-aconitate <=> (Z)-But-2-ene-1,2,3-tricarboxylate. Reaction R11264. No gene is listed for this step.
4) (Z)-But-2-ene-1,2,3-tricarboxylate <=> (2S,3R)-3-Hydroxybutane-1,2,3-tricarboxylate. (2S,3R)-3-Hydroxybutane-1,2,3-tricarboxylate <=> (Z)-But-2-ene-1,2,3-tricarboxylate + H2O (R04425, EC 4.2.1.99). Catalysed by aconitate hydratase A / 2-methylisocitrate dehydratase: BP422_16760.
5) (2S,3R)-3-Hydroxybutane-1,2,3-tricarboxylate <=> Succinate. (2S,3R)-3-Hydroxybutane-1,2,3-tricarboxylate <=> Pyruvate + Succinate (R00409, EC 4.1.3.30). Catalysed by isocitrate/methylisocitrate lyase: BP422_25395.
6) Succinate <=> Fumarate. Reaction R02164 (BP422_03595, BP422_03600, BP422_03590), as in step 8 of module M00009.
7) Fumarate <=> (S)-Malate. Reaction R01082 (BP422_05990, BP422_23960), as in step 9 of module M00009.
8) (S)-Malate <=> Oxaloacetate. Reaction R00342 (BP422_02090, BP422_23670), as in step 10 of module M00009. Alternatively: Reaction R00361 (BP422_24765), as in step 10 of module M00009.

Tryptophan biosynthesis, chorismate => tryptophan (module M00023, partly present):
1) Chorismate <=> Anthranilate. Chorismate + Ammonia <=> Anthranilate + Pyruvate + H2O (R00985, EC 4.1.3.27). Catalysed by anthranilate synthase component I: BP422_07580. Alternatively: Chorismate + L-Glutamine <=> Anthranilate + Pyruvate + L-Glutamate (R00986, EC 4.1.3.27). Catalysed by anthranilate synthase component I: BP422_07580.
2) Anthranilate <=> N-(5-Phospho-D-ribosyl)anthranilate. N-(5-Phospho-D-ribosyl)anthranilate + Diphosphate <=> Anthranilate + 5-Phospho-alpha-D-ribose 1-diphosphate (R01073, EC 2.4.2.18). Catalysed by anthranilate phosphoribosyltransferase: BP422_07585.
3) N-(5-Phospho-D-ribosyl)anthranilate <=> 1-(2-Carboxyphenylamino)-1-deoxy-D-ribulose 5-phosphate (R03509, EC 5.3.1.24). Catalysed by phosphoribosylanthranilate isomerase: BP422_07595.
4) 1-(2-Carboxyphenylamino)-1-deoxy-D-ribulose 5-phosphate <=> Indoleglycerol phosphate. 1-(2-Carboxyphenylamino)-1-deoxy-D-ribulose 5-phosphate <=> Indoleglycerol phosphate + CO2 + H2O (R03508, EC 4.1.1.48). Catalysed by indole-3-glycerol phosphate synthase: BP422_07590.
5) Indoleglycerol phosphate <=> L-Tryptophan. L-Serine + Indoleglycerol phosphate <=> L-Tryptophan + D-Glyceraldehyde 3-phosphate + H2O (R02722, EC 4.2.1.20). Catalysed by tryptophan synthase alpha chain: BP422_07605; tryptophan synthase beta chain: BP422_07600, BP422_29115.

De novo pyrimidine biosynthesis, glutamine (+ PRPP) => UMP (module M00051, partly present):
1) L-Glutamine <=> Carbamoyl phosphate. 2 ATP + L-Glutamine + HCO3- + H2O <=> 2 ADP + Orthophosphate + L-Glutamate + Carbamoyl phosphate (R00575, EC 6.3.5.5). Catalysed by carbamoyl-phosphate synthase large subunit: BP422_14205, BP422_16915, BP422_22510; carbamoyl-phosphate synthase small subunit: BP422_14210, BP422_22515.
2) Carbamoyl phosphate <=> N-Carbamoyl-L-aspartate. Carbamoyl phosphate + L-Aspartate <=> Orthophosphate + N-Carbamoyl-L-aspartate (R01397, EC 2.1.3.2). Catalysed by aspartate carbamoyltransferase catalytic subunit: BP422_14220.
3) N-Carbamoyl-L-aspartate <=> (S)-Dihydroorotate. (S)-Dihydroorotate + H2O <=> N-Carbamoyl-L-aspartate (R01993, EC 3.5.2.3). Catalysed by dihydroorotase: BP422_10980, BP422_14215.
4) (S)-Dihydroorotate <=> Orotate. (S)-Dihydroorotate + Quinone <=> Orotate + Hydroquinone (R01868, EC 1.3.5.2). Catalysed by dihydroorotate dehydrogenase: BP422_20455.
5) Orotate + 5-Phospho-alpha-D-ribose 1-diphosphate <=> Orotidine 5'-phosphate. Orotidine 5'-phosphate + Diphosphate <=> Orotate + 5-Phospho-alpha-D-ribose 1-diphosphate (R01870, EC 2.4.2.10). Catalysed by orotate phosphoribosyltransferase: BP422_14195.
6) Orotidine 5'-phosphate <=> UMP. Orotidine 5'-phosphate <=> UMP + CO2 (R00965, EC 4.1.1.23). Catalysed by orotidine-5'-phosphate decarboxylase: BP422_14200.

Leucine degradation, leucine => acetoacetate + acetyl-CoA (module M00036, partly present):
1) L-Leucine <=> 4-Methyl-2-oxopentanoate. L-Leucine + 2-Oxoglutarate <=> 4-Methyl-2-oxopentanoate + L-Glutamate (R01090, EC 2.6.1.42). Catalysed by branched-chain amino acid aminotransferase: BP422_03115.
2) 4-Methyl-2-oxopentanoate + Enzyme N6-(lipoyl)lysine => [Dihydrolipoyllysine-residue (2-methylpropanoyl)transferase] S-(3-methylbutanoyl)dihydrolipoyllysine. 4-Methyl-2-oxopentanoate + Thiamin diphosphate <=> 3-Methyl-1-hydroxybutyl-ThPP + CO2 (R07601, EC 1.2.4.4). Catalysed by 2-oxoisovalerate dehydrogenase E1 component subunit alpha: BP422_07050, BP422_09025; 2-oxoisovalerate dehydrogenase E1 component subunit beta: BP422_07055, BP422_09030. Then: 3-Methyl-1-hydroxybutyl-ThPP + Enzyme N6-(lipoyl)lysine <=> [Dihydrolipoyllysine-residue (2-methylpropanoyl)transferase] S-(3-methylbutanoyl)dihydrolipoyllysine + Thiamin diphosphate (R07602, EC 1.2.4.4). Catalysed by 2-oxoisovalerate dehydrogenase E1 component subunit alpha: BP422_07050, BP422_09025; 2-oxoisovalerate dehydrogenase E1 component subunit beta: BP422_07055, BP422_09030.
3) [Dihydrolipoyllysine-residue (2-methylpropanoyl)transferase] S-(3-methylbutanoyl)dihydrolipoyllysine <=> 3-Methylbutanoyl-CoA + Enzyme N6-(dihydrolipoyl)lysine. 3-Methylbutanoyl-CoA + Enzyme N6-(dihydrolipoyl)lysine <=> CoA + [Dihydrolipoyllysine-residue (2-methylpropanoyl)transferase] S-(3-methylbutanoyl)dihydrolipoyllysine (R04097, EC 2.3.1.168). Catalysed by 2-oxoisovalerate dehydrogenase E2 component (dihydrolipoyl transacylase): BP422_07060, BP422_09035.
4) Enzyme N6-(dihydrolipoyl)lysine <=> Enzyme N6-(lipoyl)lysine. Reaction R07618 (BP422_07045, BP422_09040, BP422_11595, BP422_21710), as in step 6 of module M00009.
5) From the product of step 3: 3-Methylbutanoyl-CoA <=> 3-Methylcrotonyl-CoA. Reaction R04095. No gene is listed for this step.
6) 3-Methylcrotonyl-CoA <=> 3-Methylglutaconyl-CoA. Reaction R04138. No gene is listed for this step.
7) 3-Methylglutaconyl-CoA <=> (S)-3-Hydroxy-3-methylglutaryl-CoA. Reaction R02085. No gene is listed for this step.
8) (S)-3-Hydroxy-3-methylglutaryl-CoA <=> Acetoacetate. (S)-3-Hydroxy-3-methylglutaryl-CoA <=> Acetyl-CoA + Acetoacetate (R01360, EC 4.1.3.4). Catalysed by hydroxymethylglutaryl-CoA lyase: BP422_14595.

Tryptophan metabolism, tryptophan => kynurenine => 2-aminomuconate (module M00038, partly present):
1) L-Tryptophan <=> L-Formylkynurenine. Reaction R00678 (BP422_08755), as in step 1 of module M00912.
2) L-Formylkynurenine <=> L-Kynurenine. Reaction R01959 (BP422_14140, BP422_14155), as in step 2 of module M00912.
3) L-Kynurenine <=> 3-Hydroxy-L-kynurenine. Reaction R01960. No gene is listed for this step.
4) 3-Hydroxy-L-kynurenine <=> 3-Hydroxyanthranilate. Reaction R02668 (BP422_03335), as in step 4 of module M00912.
5) 3-Hydroxyanthranilate <=> 2-Amino-3-carboxymuconate semialdehyde. Reaction R02665 (BP422_09690), as in step 5 of module M00912.
6) 2-Amino-3-carboxymuconate semialdehyde <=> 2-Aminomuconate semialdehyde. 2-Amino-3-carboxymuconate semialdehyde <=> 2-Aminomuconate semialdehyde + CO2 (R04323, EC 4.1.1.45). Catalysed by aminocarboxymuconate-semialdehyde decarboxylase: BP422_09695.
7) 2-Aminomuconate semialdehyde <=> 2-Aminomuconate. 2-Aminomuconate semialdehyde + NAD+ + H2O <=> 2-Aminomuconate + H+ + NADH (R03889, EC 1.2.1.32). Catalysed by aminomuconate-semialdehyde/2-hydroxymuconate-6-semialdehyde dehydrogenase: BP422_09705.

Cobalamin biosynthesis, aerobic, uroporphyrinogen III => precorrin 2 => cobyrinate a,c-diamide (module M00925, partly present):
1) Uroporphyrinogen III <=> Precorrin 2. Reaction R03194 (BP422_01525, BP422_17035), as in step 1 of module M00924.
2) Precorrin 2 <=> Precorrin 3A. Reaction R03948. No gene is listed for this step.
3) Precorrin 3A <=> Precorrin 3B. Reaction R05217. No gene is listed for this step.
4) Precorrin 3B <=> Precorrin 4. Reaction R05180. No gene is listed for this step.
5) Precorrin 4 <=> Precorrin 5. S-Adenosyl-L-methionine + Precorrin 4 <=> S-Adenosyl-L-homocysteine + Precorrin 5 (R05181, EC 2.1.1.133). Catalysed by precorrin-4/cobalt-precorrin-4 C11-methyltransferase: BP422_01500.
6) Precorrin 5 <=> Precorrin 6X. Reaction R05219. No gene is listed for this step.
7) Precorrin 6X <=> Precorrin 6Y. Precorrin 6Y + NADP+ <=> Precorrin 6X + NADPH + H+ (R05150, EC 1.3.1.54). Catalysed by precorrin-6A/cobalt-precorrin-6A reductase: BP422_01475.
8) Precorrin 6Y <=> Precorrin 8X. 2 S-Adenosyl-L-methionine + Precorrin 6Y <=> 2 S-Adenosyl-L-homocysteine + Precorrin 8X + CO2 (R05149, EC 2.1.1.132). Catalysed by precorrin-6B C5,15-methyltransferase / cobalt-precorrin-6B C5,C15-methyltransferase: BP422_01490.
9) Precorrin 8X <=> Hydrogenobyrinate (R05177, EC 5.4.99.61). Catalysed by precorrin-8X/cobalt-precorrin-8 methylmutase: BP422_01480.
10) Hydrogenobyrinate <=> Hydrogenobyrinate a,c diamide. Hydrogenobyrinate + 2 L-Glutamine + 2 ATP + 2 H2O <=> Hydrogenobyrinate a,c diamide + 2 Orthophosphate + 2 L-Glutamate + 2 ADP (R05224, EC 6.3.5.9). Catalysed by cobyrinic acid a,c-diamide synthase: BP422_01510.
11) Hydrogenobyrinate a,c diamide <=> Cob(II)yrinate a,c diamide. Reaction R05227. No gene is listed for this step.

Menaquinone biosynthesis, futalosine pathway (module M00930, partly present):
1) Chorismate <=> 3-[(1-Carboxyvinyl)oxy]benzoate. Chorismate <=> 3-[(1-Carboxyvinyl)oxy]benzoate + H2O (R10666, EC 4.2.1.151). Catalysed by chorismate dehydratase: BP422_07545.
2) 3-[(1-Carboxyvinyl)oxy]benzoate <=> 6-Amino-6-deoxyfutalosine. S-Adenosyl-L-methionine + 3-[(1-Carboxyvinyl)oxy]benzoate + H2O <=> 6-Amino-6-deoxyfutalosine + L-Methionine + HCO3- (R10667, EC 2.5.1.120). Catalysed by aminodeoxyfutalosine synthase: BP422_19660.
3) 6-Amino-6-deoxyfutalosine <=> Futalosine. Reaction R10695. No gene is listed for this step.
4) Futalosine <=> Dehypoxanthine futalosine. Futalosine + H2O <=> Dehypoxanthine futalosine + Hypoxanthine (R08587, EC 3.2.2.26). Catalysed by futalosine hydrolase: BP422_30110.
5) Dehypoxanthine futalosine <=> Cyclic dehypoxanthine futalosine. Dehypoxanthine futalosine + S-Adenosyl-L-methionine <=> Cyclic dehypoxanthine futalosine + 5'-Deoxyadenosine + L-Methionine (R08588, EC 1.21.98.1). Catalysed by cyclic dehypoxanthinyl futalosine synthase: BP422_03205.
6) Cyclic dehypoxanthine futalosine <=> 1,4-Dihydroxy-6-naphthoate. Cyclic dehypoxanthine futalosine <=> 1,4-Dihydroxy-6-naphthoate + Glycerone (R08589, EC 4.1.99.29). Catalysed by 5,8-dihydroxy-2-naphthoate synthase: BP422_30115.

Tyrosine degradation, tyrosine => homogentisate (module M00044, partly present):
1) L-Tyrosine <=> 3-(4-Hydroxyphenyl)pyruvate. L-Tyrosine + 2-Oxoglutarate <=> 3-(4-Hydroxyphenyl)pyruvate + L-Glutamate (R00734, EC 2.6.1.9). Catalysed by histidinol-phosphate aminotransferase: BP422_07610. Alternatively: L-Tyrosine + H2O + Oxygen <=> 3-(4-Hydroxyphenyl)pyruvate + Ammonia + Hydrogen peroxide (R00729, EC 1.4.3.2). Catalysed by L-amino-acid oxidase: BP422_15240.
2) 3-(4-Hydroxyphenyl)pyruvate <=> Homogentisate. 3-(4-Hydroxyphenyl)pyruvate + Oxygen <=> Homogentisate + CO2 (R02521, EC 1.13.11.27). Catalysed by 4-hydroxyphenylpyruvate dioxygenase: BP422_17335.
3) Homogentisate <=> 4-Maleylacetoacetate. Homogentisate + Oxygen <=> 4-Maleylacetoacetate (R02519, EC 1.13.11.5). Catalysed by homogentisate 1,2-dioxygenase: BP422_16145.
4) 4-Maleylacetoacetate <=> 4-Fumarylacetoacetate. Reaction R03181. No gene is listed for this step.
5) 4-Fumarylacetoacetate <=> Acetoacetate + Fumarate. Reaction R01364. No gene is listed for this step.

Cysteine biosynthesis, methionine => cysteine (module M00609, partly present):
1) L-Methionine <=> S-Adenosyl-L-methionine. Reaction R00177 (BP422_22715), as in step 1 of module M00034.
2) S-Adenosyl-L-methionine <=> S-Adenosyl-L-homocysteine. Reaction R10404. No gene is listed for this step.
3) S-Adenosyl-L-homocysteine <=> S-Ribosyl-L-homocysteine. S-Adenosyl-L-homocysteine + H2O <=> S-Ribosyl-L-homocysteine + Adenine (R00194, EC 3.2.2.9). Catalysed by adenosylhomocysteine nucleosidase: BP422_16595.
4) S-Ribosyl-L-homocysteine <=> L-Homocysteine. Reaction R01291. No gene is listed for this step.
5) L-Homocysteine <=> L-Cystathionine. O-Acetyl-L-serine + L-Homocysteine <=> L-Cystathionine + Acetate (R10305, EC 2.5.1.134). Catalysed by cystathionine beta-synthase (O-acetyl-L-serine): BP422_19715.
6) L-Cystathionine <=> L-Cysteine. L-Cystathionine + H2O <=> L-Cysteine + Ammonia + 2-Oxobutanoate (R01001, EC 4.4.1.1). Catalysed by cystathionine gamma-lyase / homocysteine desulfhydrase: BP422_19710.

Adenine ribonucleotide degradation, AMP => Urate (module M00958, partly present):
1) AMP <=> IMP. Reaction R00181. No gene is listed for this step.
2) IMP <=> Inosine. IMP + H2O <=> Inosine + Orthophosphate (R01126, EC 3.1.3.5). Catalysed by 5'/3'-nucleotidase: BP422_15905; 5'-nucleotidase / UDP-sugar diphosphatase: BP422_04230.
3) From the substrate of step 1: AMP <=> Adenosine. AMP + H2O <=> Adenosine + Orthophosphate (R00183, EC 3.1.3.5). Catalysed by 5'/3'-nucleotidase: BP422_15905; 5'-nucleotidase / UDP-sugar diphosphatase: BP422_04230.
4) Adenosine <=> Inosine. Adenosine + H2O <=> Inosine + Ammonia (R01560, EC 3.5.4.4). Catalysed by purine-nucleoside/S-methyl-5'-thioadenosine phosphorylase / adenosine deaminase: BP422_14430.
5) Inosine <=> Hypoxanthine. Inosine + Orthophosphate <=> Hypoxanthine + alpha-D-Ribose 1-phosphate (R01863, EC 2.4.2.1). Catalysed by purine-nucleoside phosphorylase: BP422_07120; purine-nucleoside phosphorylase: BP422_10180; purine-nucleoside/S-methyl-5'-thioadenosine phosphorylase / adenosine deaminase: BP422_14430.
6) Hypoxanthine <=> Xanthine. Reaction R01768 or R01769. No gene is listed for this step.
7) Xanthine <=> Urate. Reaction R02103 or R02107. No gene is listed for this step.

Phenylalanine biosynthesis, chorismate => phenylpyruvate => phenylalanine (module M00024, partly present):
1) Chorismate <=> Prephenate (R01715, EC 5.4.99.5). Catalysed by chorismate mutase: BP422_07575; chorismate mutase: BP422_04445; 3-deoxy-7-phosphoheptulonate synthase / chorismate mutase: BP422_16610.
2) Prephenate <=> Phenylpyruvate. Prephenate <=> Phenylpyruvate + H2O + CO2 (R01373, EC 4.2.1.51, 4.2.1.91). Catalysed by cyclohexadienyl dehydratase: BP422_23775; prephenate dehydratase: BP422_04465.
